Organism: Bos taurus
Category: Metabolite Pathway / Metabolic
Propagated by homology from SMP0038468

## Summary
A triglyceride (TG, triacylglycerol, TAG, or triacylglyceride) is an ester derived from glycerol and three fatty acids. Triglycerides are the main constituents of body fat in humans and other animals, as well as vegetable fat. They are also present in the blood to enable the bidirectional transference of adipose fat and blood glucose from the liver, and are a major component of human skin oils (Wikipedia). De novo biosynthesis of triglycerides is also known as the phosphatidic acid pathway, and it is mainly associated with the liver and adipose tissue. All membrane-localized enzymes are coloured dark green in the image. First, dihydroxyacetone phosphate (or glycerone phosphate) from glycolysis is used by the cytosolic enzyme glycerol-3-phosphate dehydrogenase [NAD(+)] to synthesize sn-glycerol 3-phosphate. Second, the mitochondrial outer membrane enzyme glycerol-3-phosphate acyltransferase esterifies an acyl-group to the sn-1 position of sn-glycerol 3-phosphate to form 1-acyl-sn-glycerol 3-phosphate (lysophosphatidic acid or LPA). The next three steps are localized to the endoplasmic reticulum membrane. The enzyme 1-acyl-sn-glycerol-3-phosphate acyltransferase converts LPA into phosphatidic acid (1,2-diacyl-sn-glycerol 3-phosphate) by esterifying an acyl-group to the sn-2 position of the glycerol backbone. Next, magnesium-dependent phosphatidate phosphatase catalyzes the conversion of phosphatidic acid into diacylglycerol. Last, the enzyme diacylglycerol O-acyltransferase synthesizes triacylglycerol from diacylglycerol and a fatty acyl-CoA.

## Proteins
Glycerol-3-phosphate dehydrogenase [NAD(+)], cytoplasmic (GPD1, Q5EA88); Dihydroxyacetone phosphate acyltransferase (GNPAT, A4IF87); Lipin 1 (LPIN1, E1BPE8); Diacylglycerol O-acyltransferase 1 (DGAT1, Q8MK44); 1-acyl-sn-glycerol-3-phosphate acyltransferase alpha (AGPAT1, Q95JH2)

## Metabolites
Anteisoheneicosanoyl-CoA; Coenzyme A; DG(a-21:0/i-14:0/0:0); Dihydroxyacetone phosphate; Glycerol 3-phosphate; Hydrogen Ion; Isooctadecanoyl-CoA; Isotetradecanoyl-CoA; LPA(a-21:0/0:0); NAD; NADH; PA(a-21:0/i-14:0); Phosphate; TG(a-21:0/i-14:0/i-18:0); Water

## Reactions
1. NADH + Dihydroxyacetone phosphate + Hydrogen Ion => NAD + Glycerol 3-phosphate; enzyme: Glycerol-3-phosphate dehydrogenase [NAD(+)], cytoplasmic (GPD1)
2. Anteisoheneicosanoyl-CoA + Glycerol 3-phosphate => Coenzyme A + LPA(a-21:0/0:0); enzyme: Dihydroxyacetone phosphate acyltransferase (GNPAT)
3. Transport: LPA(a-21:0/0:0) [Mitochondrial Outer Membrane] => LPA(a-21:0/0:0) [Endoplasmic Reticulum Membrane]
4. Isotetradecanoyl-CoA + LPA(a-21:0/0:0) => Coenzyme A + PA(a-21:0/i-14:0); enzyme: 1-acyl-sn-glycerol-3-phosphate acyltransferase alpha (AGPAT1)
5. Water + PA(a-21:0/i-14:0) => DG(a-21:0/i-14:0/0:0) + Phosphate; enzyme: Lipin 1 (LPIN1)
6. Isooctadecanoyl-CoA + DG(a-21:0/i-14:0/0:0) => Coenzyme A + TG(a-21:0/i-14:0/i-18:0); enzyme: Diacylglycerol O-acyltransferase 1 (DGAT1)

## Linked pathways
Glycolysis via Dihydroxyacetone phosphate

## References
PMID 8944226, PMID 16305752, PMID 11860120, PMID 19393038, PMID 11827942, PMID 12077321

Pathway: De Novo Triacylglycerol Biosynthesis TG(a-21:0/i-14:0/i-18:0) (SMP0110615, PW111658)